Beta-alanine metabolism in Escherichia coli 09BKT078844
Subsystem of AGORA2 Escherichia coli 09BKT078844, a genome-scale metabolic model of Escherichia coli 09BKT078844, version 2.01. It holds 8 reactions and 18 genes.

reaction | equation | compartment | EC | gene rule | PMID
ABUTD: Aminobutyraldehyde Dehydrogenase | 4-Aminobutanal + H2O + NAD+ → 4-Aminobutanoate + 2 H+ + NADH | cytosol | 1.2.1.-, 1.2.1.19, 1.2.1.3 | (WP_000048659.1 or WP_000115947.1 or WP_001075665.1 or WP_000153502.1 or WP_001301920.1) or BC27_RS15510 or (WP_000799956.1 or BC27_RS05185) or BC27_RS15630 | -
ABUTR: 4-Aminobutyraldehyde:nad[c]+ oxidoreductase | 4-Aminobutanal + H2O + NADP+ ⇌ 4-Aminobutanoate + 2 H+ + NADPH | cytosol | 1.2.1.3 | WP_001301920.1 or WP_001075665.1 or WP_000153502.1 or WP_000115947.1 or WP_000048659.1 | -
ASP1DC: Aspartate 1-Decarboxylase | L-aspartate + H+ → beta-alanine + CO2 | cytosol | 4.1.1.11, 4.1.1.15 | 1081887.3.295.peg | -
BAMHH: beta-Alanyl-N(pai)-methyl-L-histidine hydrolase | Anserine + H2O ⇌ 3-Methylhistidine + beta-alanine | cytosol | - | WP_000444585.1 | -
CEBALAOR: N-(D-1-carboxyethyl)-beta-alanine:NAD+ oxidoreductase(beta-alanine-forming) | beta-Alanopine + H2O + NAD+ ⇌ beta-alanine + H+ + NADH + Pyruvate | cytosol | - | BC27_RS23925 or WP_000624372.1 | -
NABALAAH: N-Acetyl-beta-alanine amidohydrolase | H2O + N-Acetyl-beta-alanine ⇌ Acetate + beta-alanine | cytosol | - | WP_001301829.1 or WP_000271153.1 or BC27_RS20715 | -
BACOAAL: beta-Alanyl-CoA cmmonia-lyase | beta-Alanyl-CoA ⇌ H+ + Ammonium + acryloyl-CoA(4-) | cytosol | - | BC27_RS02220 or WP_001230094.1 | -
BAMPPALDOX: Beta-Aminopropion Aldehyde:NAD+ Oxidoreductase | beta-Aminopropion aldehyde + H2O + NAD+ → beta-alanine + 2 H+ + NADH | cytosol | - | (WP_000048659.1 or WP_000115947.1 or WP_000153502.1 or WP_001075665.1 or WP_001301920.1) or BC27_RS15630 | -

Genes: WP_000048659.1, WP_000115947.1, WP_001075665.1, WP_000153502.1, WP_001301920.1, BC27_RS15510, WP_000799956.1, BC27_RS05185, BC27_RS15630, 1081887.3.295.peg, BC27_RS02220, WP_001230094.1, WP_000444585.1, BC27_RS23925, WP_000624372.1, WP_001301829.1, WP_000271153.1, BC27_RS20715